AGORA2 Shigella flexneri 2a str 2457T: Drug metabolism
Organism: Shigella flexneri 2a str 2457T
181 reactions and 3 genes.

1. 1-hydroxy S-ibuprofen beta-glucuronidase (1HIBUP_S_GLCAASE)
   1-hydroxy S-ibuprofen-glucuronide + H2O => 1-hydroxy S-ibuprofen + D-glucuronate + H+  (cytosol)
   Genes: 198215.9.2475_56.peg

2. 1-OH-midazolam-glucuronide beta-glucuronidase (1HMDGLUC_GLCAASE)
   1-OH-midazolam-glucuronide + H2O => 1-OH-midazolam + D-glucuronate  (cytosol)
   Genes: 198215.9.2475_56.peg

3. 2-hydroxy-atorvastatin-acyl-glucuronide beta-glucuronidase (2HATVACIDGLUC_GLCAASE)
   2-hydroxy-atorvastatin-acyl-glucuronide + H2O => 2-hydroxy-atorvastatin-acid / ortho-hydroxy-atorvastatin acid + D-glucuronate + H+  (cytosol)
   Genes: 198215.9.2475_56.peg

4. 2-hydroxy-atorvastatin-lactone-glucuronide beta-glucuronidase (2HATVLACGLUC_GLCAASE)
   2-hydroxy-atorvastatin-lactone-glucuronide + H2O => 2-hydroxy-atorvastatin-lactone / ortho-hydroxy-atorvastatin lactone + D-glucuronate  (cytosol)
   Genes: 198215.9.2475_56.peg

5. 2-hydroxy-S-ibuprofen beta-glucuronidase (2HIBUP_S_GLCAASE)
   2-hydroxy S-ibuprofen-glucuronide + H2O => 2-hydroxy-S-ibuprofen + D-glucuronate + H+  (cytosol)
   Genes: 198215.9.2475_56.peg

6. 2-Hydroxy Carbamazepine Glucuronide beta-glucuronidase (2OH_CBZ_GLC_GLCAASE)
   2-Hydroxy Carbamazepine Glucuronide + H2O => 2-Hydroxycarbamazepine + D-glucuronate  (cytosol)
   Genes: 198215.9.2475_56.peg

7. 2-Hydroxymetronidazole Glucuronide beta-glucuronidase (2OH_MTZ_GLC_GLCAASE)
   2-Hydroxymetronidazole Glucuronide + H2O => 2-Hydroxymetronidazole + D-glucuronate  (cytosol)
   Genes: 198215.9.2475_56.peg

8. 3-hydroxy S-ibuprofen beta-glucuronidase (3HIBUP_S_GLCAASE)
   3-hydroxy S-ibuprofen-glucuronide + H2O => 3-hydroxy S-ibuprofen + D-glucuronate + H+  (cytosol)
   Genes: 198215.9.2475_56.peg

9. 3-Hydroxy Carbamazepine Glucuronide beta-glucuronidase (3OH_CBZ_GLC_GLCAASE)
   3-Hydroxy Carbamazepine Glucuronide + H2O => 3-Hydroxycarbamazepine + D-glucuronate  (cytosol)
   Genes: 198215.9.2475_56.peg

10. 3-Hydroxydesloratadine Glucuronide beta-glucuronidase (3OH_DLOR_GLC_GLCAASE)
   3-Hydroxydesloratadine Glucuronide + H2O => 3-Hydroxydesloratadine + D-glucuronate  (cytosol)
   Genes: 198215.9.2475_56.peg

11. 3-Hydroxy N-Desethylamiodarone Glucuronide (3-Hydroxy_MDEA_Glc) (M15) beta-glucuronidase (3OH_MDEA_GLC_GLCAASE)
   3-Hydroxy N-Desethylamiodarone Glucuronide (3-Hydroxy_MDEA_Glc) (M15) + H2O => 3-Hydroxy N-Desethylamiodarone (3-Hydroxy_MDEA) (M8) + D-glucuronate  (cytosol)
   Genes: 198215.9.2475_56.peg

12. 3-Hydroxymorphinan O-Glucuronide beta-glucuronidase (3OH_MXN_GLC_GLCAASE)
   3-Hydroxymorphinan O-Glucuronide + H2O => 3-Hydroxymorphinan + D-glucuronate  (cytosol)
   Genes: 198215.9.2475_56.peg

13. 4-Dehydroxytempol 1-O-Glucuronide beta-glucuronidase (4DH_TPNO_1GLC_GLCAASE)
   4-Dehydroxytempol 1-O-Glucuronide + H2O => 4-Dehydroxytempol + D-glucuronate + H+  (cytosol)
   Genes: 198215.9.2475_56.peg

14. 4-OH-midazolam-glucuronide beta-glucuronidase (4HMDGLUC_GLCAASE)
   4-OH-midazolam-glucuronide + H2O => 4-OH-midazolam + D-glucuronate  (cytosol)
   Genes: 198215.9.2475_56.peg

15. 4-Hydroxydiclofenac Glucuronide beta-glucuronidase (4OH_DCF_GLC_GLCAASE)
   4-Hydroxydiclofenac Glucuronide + H2O => 4-Hydroxydiclofenac + D-glucuronate + H+  (cytosol)
   Genes: 198215.9.2475_56.peg

16. 4-Hydroxybenzyl Ketoprofen Glucuronide beta-glucuronidase (4OH_KP_GLC_GLCAASE)
   4-Hydroxybenzyl Ketoprofen Glucuronide + H2O => 4-Hydroxybenzyl Ketoprofen + D-glucuronate + H+  (cytosol)
   Genes: 198215.9.2475_56.peg

17. 4-Hydroxy Levamisole Glucuronide beta-glucuronidase (4OH_LEVOLE_GLC_GLCAASE)
   4-Hydroxy Levamisole Glucuronide + H2O => 4-Hydroxy Levamisole (M1) + D-glucuronate  (cytosol)
   Genes: 198215.9.2475_56.peg

18. 4-Hydroxymethamphetamine Glucuronide beta-glucuronidase (4OH_METH_GLC_GLCAASE)
   4-Hydroxymethamphetamine Glucuronide + H2O => 4-Hydroxymethamphetamine + D-glucuronate + H+  (cytosol)
   Genes: 198215.9.2475_56.peg

19. 4-Hydroxypropranolol Glucuronide beta-glucuronidase (4OH_PROPL_GLC_GLCAASE)
   4-Hydroxypropranolol Glucuronide + H2O => 4-Hydroxypropanolol + D-glucuronate  (cytosol)
   Genes: 198215.9.2475_56.peg

20. 4-Hydroxy Triazolam Glucuronide beta-glucuronidase (4OH_TRZ_GLC_GLCAASE)
   4-Hydroxy Triazolam Glucuronide + H2O => 4-Hydroxytriazolam + D-glucuronate  (cytosol)
   Genes: 198215.9.2475_56.peg

21. 4-Hydroxyvoriconazole Glucuronide beta-glucuronidase (4OH_VCZ_GLC_GLCAASE)
   4-Hydroxyvoriconazole Glucuronide + H2O => 4-Hydroxyvoriconazole + D-glucuronate + H+  (cytosol)
   Genes: 198215.9.2475_56.peg

22. Dihydrouracil Dehydrogenase (NADP) (5,6-dihydro-fluorouracil) (56DFURADH)
   5,6-Dihydro-5-fluorouracil + NADP+ <=> 5-Fluorouracil + H+ + NADPH  (cytosol)
   Genes: 198215.9.196_36.peg or 198215.9.197_36.peg

23. 5-hydroxy-fluvastatin-glucuronide beta-glucuronidase (5OHFVSGLU_GLCAASE)
   5-hydroxy-fluvastatin-glucuronide + H2O => 5-hydroxy-fluvastatin + D-glucuronate  (cytosol)
   Genes: 198215.9.2475_56.peg

24. 5-Hydroxy-Sulfapyridine-O-Glucuronide beta-glucuronidase (5OH_SULFP_GLC_GLCAASE)
   5-Hydroxy-Sulfapyridine-O-Glucuronide + H2O => 5-Hydroxy-Sulfapyridine + D-glucuronate + H+  (cytosol)
   Genes: 198215.9.2475_56.peg

25. 6-beta-OH-gliclazide-glucuronide beta-glucuronidase (6BHGLZGLC_GLCAASE)
   6-beta-OH-gliclazide-glucuronide + H2O => 6-beta-OH-gliclazide + D-glucuronate  (cytosol)
   Genes: 198215.9.2475_56.peg

26. 6-hydroxy-fluvastatin-glucuronide beta-glucuronidase (6OHFVSGLU_GLCAASE)
   6-hydroxy-fluvastatin-glucuronide + H2O => 6-hydroxy-fluvastatin + D-glucuronate  (cytosol)
   Genes: 198215.9.2475_56.peg

27. 7-beta-OH-gliclazide beta-glucuronidase (7BHGLZ_GLCAASE)
   7-beta-OH-gliclazide-glucuronide + H2O => 7-beta-OH-gliclazide + D-glucuronate  (cytosol)
   Genes: 198215.9.2475_56.peg

28. 7-hydroxy-Efavirenz Glucuronide beta-glucuronidase (7OH_EFV_GLC_GLCAASE)
   7-hydroxy-Efavirenz Glucuronide + H2O => 7-hydroxy-Efavirenz + D-glucuronate + H+  (cytosol)
   Genes: 198215.9.2475_56.peg

29. 8 14-Dihydroxyefavirenz Glucuronide beta-glucuronidase (814DIOH_EFV_GLC_GLCAASE)
   8,14-Dihydroxyefavirenz Glucuronide + H2O => 8,14-Dihydroxyefavirenz + D-glucuronate + H+  (cytosol)
   Genes: 198215.9.2475_56.peg

30. 8-hydroxy-Efavirenz Glucuronide beta-glucuronidase (8OH_EFV_GLC_GLCAASE)
   8-hydroxy-Efavirenz Glucuronide + H2O => 8-hydroxy-Efavirenz + D-glucuronate + H+  (cytosol)
   Genes: 198215.9.2475_56.peg

31. Acetaminophen glucuronide beta-glucuronidase (ACMPGLU_GLCAASE)
   Acetaminophen glucuronide + H2O => acetaminophen/ paracetamol + D-glucuronate  (cytosol)
   Genes: 198215.9.2475_56.peg

32. Acetaminophen Glucuronide beta-glucuronidase (ACMP_GLC_GLCAASE)
   Acetaminophen Glucuronide + H2O => acetaminophen/ paracetamol + D-glucuronate  (cytosol)
   Genes: 198215.9.2475_56.peg

33. Acetyl 4-Aminobenzoylglycine Glucuronide beta-glucuronidase (AC_AMN_B_GLY_GLC_GLCAASE)
   Acetyl 4-Aminobenzoylglycine Glucuronide + H2O => Acetyl 4-Aminobenzoylglycine + D-glucuronate  (cytosol)
   Genes: 198215.9.2475_56.peg

34. Glycerone Phosphate Phosphohydrolase (Fostamatinib), periplasmatic (ALKP_R788epp)
   O2 [periplasm] + R788 (Fostamatinib) [periplasm] => CO2 [periplasm] + H+ [cytosol] + phosphate [cytosol] + R406 [periplasm]

35. 4-Hydroxyalprazolam Glucuronide beta-glucuronidase (ALPZ_4OH_GLC_GLCAASE)
   4-Hydroxyalprazolam Glucuronide + H2O => 4-Hydroxyalprazolam + D-glucuronate  (cytosol)
   Genes: 198215.9.2475_56.peg

36. Alpha-Hydroxyalprazolam Glucuronide beta-glucuronidase (ALPZ_AOH_GLC_GLCAASE)
   Alpha-Hydroxyalprazolam Glucuronide + H2O => Alpha-Hydroxyalprazolam + D-glucuronate  (cytosol)
   Genes: 198215.9.2475_56.peg

37. Desmethylalfentanil Glucuronide (AM14 Glucuronide) beta-glucuronidase (AM14_GLC_GLCAASE)
   Desmethylalfentanil Glucuronide (AM14 Glucuronide) + H2O => Desmethylalfentanil (AM14) + D-glucuronate + H+  (cytosol)
   Genes: 198215.9.2475_56.peg

38. AM1c-glucuronide (cyclosporine) beta-glucuronidase (AM1CGLC_GLCAASE)
   AM1c-glucuronide (cyclosporine) + H2O => AM1c (cyclosporine) + D-glucuronate  (cytosol)
   Genes: 198215.9.2475_56.peg

39. N-(4-Hydroxyphenyl)Propanamide Glucuronide (AM5 Glucuronide) beta-glucuronidase (AM5_GLC_GLCAASE)
   N-(4-Hydroxyphenyl)Propanamide Glucuronide (AM5 Glucuronide) + H2O => N-(4-Hydroxyphenyl)Propanamide (AM5) + D-glucuronate + H+  (cytosol)
   Genes: 198215.9.2475_56.peg

40. Desmethylnoralfentanil Glucuronide (AM6 Glucuronide) beta-glucuronidase (AM6_GLC_GLCAASE)
   Desmethylnoralfentanil Glucuronide (AM6 Glucuronide) + H2O => Desmethylnoralfentanil (AM6) + D-glucuronate + H+  (cytosol)
   Genes: 198215.9.2475_56.peg

41. Carboxylamiodarone Glucuronide (M19) beta-glucuronidase (AMIO_C_GLC_GLCAASE)
   Carboxylamiodarone Glucuronide (M19) + H2O => Carboxylamiodarone (M12) + D-glucuronate + H+  (cytosol)
   Genes: 198215.9.2475_56.peg

42. Amiodarone Glucuronide (M16) beta-glucuronidase (AMIO_GLC_GLCAASE)
   Amiodarone Glucuronide (M16) + H2O => Amiodarone + D-glucuronate + H+  (cytosol)
   Genes: 198215.9.2475_56.peg

43. Amantadine M6 Glucuronide beta-glucuronidase (AMNTD_M6_GLC_GLCAASE)
   Amantadine M6 Glucuronide + H2O => Oxidation Product Of M3 M6 + D-glucuronate  (cytosol)
   Genes: 198215.9.2475_56.peg

44. 4-Aminobenzoylglycine Glucuronide beta-glucuronidase (AMN_B_GLY_GLC_GLCAASE)
   4-Aminobenzoylglycine Glucuronide + H2O => 4-Aminobenzoylglycine + D-glucuronate  (cytosol)
   Genes: 198215.9.2475_56.peg

45. atorvastatin-acyl-glucuronide / G2 beta-glucuronidase (ATVACYLGLUC_GLCAASE)
   atorvastatin-acyl-glucuronide / G2 => atorvastatin-lactone + D-glucuronate  (cytosol)
   Genes: 198215.9.2475_56.peg

46. atorvastatin-ether-glucuronide -G1 beta-glucuronidase (ATVETHGLUC_GLCAASE)
   atorvastatin-ether-glucuronide -G1 + 2 H2O => atorvastatin-acid + 2 D-glucuronate  (cytosol)
   Genes: 198215.9.2475_56.peg

47. atorvastatin-lactone-ether-glucuronide / G3 beta-glucuronidase (ATVLACGLUC_GLCAASE)
   atorvastatin-lactone-ether-glucuronide / G3 + H2O => atorvastatin-lactone + D-glucuronate  (cytosol)
   Genes: 198215.9.2475_56.peg

48. Bis-(P-Hydroxy-Phenyl)-Pyridyl-2-Methane Glucuronide beta-glucuronidase (BHPM_GLC_GLCAASE)
   Bis-(P-Hydroxy-Phenyl)-Pyridyl-2-Methane Glucuronide + H2O => (Bis-(P-Hydroxyphenyl)-Pyridyl-2-Methane + D-glucuronate + H+  (cytosol)
   Genes: 198215.9.2475_56.peg

49. BILR M10 beta-glucuronidase (BILR_M10_GLCAASE)
   BILR M10 + H2O => BILR 355 + D-glucuronate + H+  (cytosol)
   Genes: 198215.9.2475_56.peg

50. BILR M12 beta-glucuronidase (BILR_M12_GLCAASE)
   BILR M12 + H2O => BILR M7 + D-glucuronate + H+  (cytosol)
   Genes: 198215.9.2475_56.peg

51. BILR M15 beta-glucuronidase (BILR_M15_GLCAASE)
   BILR M15 + H2O => BILR M14 + D-glucuronate + H+  (cytosol)
   Genes: 198215.9.2475_56.peg

52. BILR M16 beta-glucuronidase (BILR_M16_GLCAASE)
   BILR M16 + H2O => BILR 355 + D-glucuronate + H+  (cytosol)
   Genes: 198215.9.2475_56.peg

53. Bosentan Glucuronide beta-glucuronidase (BSN_GLC_GLCAASE)
   Bosentan Glucuronide + H2O => Bosentan + D-glucuronate + H+  (cytosol)
   Genes: 198215.9.2475_56.peg

54. Benzoic Acid Glucuronide beta-glucuronidase (BZ_GLC_GLCAASE)
   Benzoic Acid Glucuronide + H2O => benzoate + D-glucuronate + H+  (cytosol)
   Genes: 198215.9.2475_56.peg

55. Chloramphenicol Microbiota nitroreduction, periplasmatic (CAP_NRepp)
   Chloramphenicol [periplasm] + H+ [cytosol] + NADPH [cytosol] <=> H2O [cytosol] + NADP+ [cytosol] + Nitrosochloramphenicol [periplasm]

56. S-carboxy ibuprofen beta-glucuronidase (CARIBUP_S_GLCAASE)
   S-carboxy ibuprofen glucuronide + H2O => S-carboxy ibuprofen + D-glucuronate + H+  (cytosol)
   Genes: 198215.9.2475_56.peg

57. Carbamazepine Glucuronide beta-glucuronidase (CBZ_GLC_GLCAASE)
   Carbamazepine Glucuronide + H2O => Carbamazepine + D-glucuronate  (cytosol)
   Genes: 198215.9.2475_56.peg

58. Cytochrome Cbb3 oxidase (Ubiquinol), periplasmatic (CCOuqpp)
   4 H+ [cytosol] + 0.5 O2 [cytosol] + Ubiquinol-8 [cytosol] => H2O [cytosol] + 4 H+ [periplasm] + Ubiquinone-8 [cytosol]

59. CD6168 Glucuronide beta-glucuronidase (CD6168_GLC_GLCAASE)
   CD6168 Glucuronide + H2O => CD6168 + D-glucuronate + 2 H+  (cytosol)
   Genes: 198215.9.2475_56.peg

60. Chloramphenicol 3-Glucuronide beta-glucuronidase (CHLPHNCL_GLC_GLCAASE)
   Chloramphenicol 3-Glucuronide + H2O => Chloramphenicol + D-glucuronate  (cytosol)
   Genes: 198215.9.2475_56.peg

61. Carboxycelecoxib Glucuronide beta-glucuronidase (CLCXB_C_GLC_GLCAASE)
   Carboxycelecoxib Glucuronide + H2O => Carboxycelecoxib + D-glucuronate + H+  (cytosol)
   Genes: 198215.9.2475_56.peg

62. Celecoxib Glucuronide beta-glucuronidase (CLCXB_GLC_GLCAASE)
   Celecoxib Glucuronide + H2O => Celecoxib + D-glucuronate  (cytosol)
   Genes: 198215.9.2475_56.peg

63. Clopidogrel Acyl-Beta-D-Glucuronide beta-glucuronidase (CLOBI_GLC_GLCAASE)
   Clopidogrel Acyl-Beta-D-Glucuronide + H2O => Clopidogrel Carboxylic Acid + D-glucuronate  (cytosol)
   Genes: 198215.9.2475_56.peg

64. cerivastatin-M1-glucuronide beta-glucuronidase (CVM1GLUC_GLCAASE)
   cerivastatin-M1-glucuronide + H2O => cerivastatin-M1 + D-glucuronate  (cytosol)
   Genes: 198215.9.2475_56.peg

65. cerivastatin-M23-glucuronide beta-glucuronidase (CVM23GLUC_GLCAASE)
   cerivastatin-M23-glucuronide + H2O => cerivastatin-M23 + D-glucuronate  (cytosol)
   Genes: 198215.9.2475_56.peg

66. Clonazepam Microbiota nitroreduction, periplasmatic (CZP_NRepp)
   Clonazepam [periplasm] + 3 H+ [cytosol] + 3 NADPH [cytosol] <=> 7-Aminoclonazepam [periplasm] + 2 H2O [cytosol] + 3 NADP+ [cytosol]

67. Deaminated Amiodarone Glucuronide (M14) beta-glucuronidase (DAA_GLC_GLCAASE)
   Deaminated Amiodarone Glucuronide (M14) + H2O => Deaminated Amiodarone (M5) + D-glucuronate  (cytosol)
   Genes: 198215.9.2475_56.peg

68. Diclofenac Acyl Glucuronide beta-glucuronidase (DCF_GLC_GLCAASE)
   Diclofenac Acyl Glucuronide + H2O => Diclofenac + D-glucuronate + H+  (cytosol)
   Genes: 198215.9.2475_56.peg

69. Di-N-Desethylamiodarone Glucuronide Conjugate (DDEA_Glc) beta-glucuronidase (DDEA_GLC_GLCAASE)
   Di-N-Desethylamiodarone Glucuronide Conjugate (DDEA_Glc) + H2O => Di-N-Desethylamiodarone (DDEA) + D-glucuronate  (cytosol)
   Genes: 198215.9.2475_56.peg

70. Desmethylastemozole Glucuronide beta-glucuronidase (DES_ASTZL_GLC_GLCAASE)
   Desmethylastemozole Glucuronide + H2O => Desmethylastemizole + D-glucuronate  (cytosol)
   Genes: 198215.9.2475_56.peg

71. Digoxin 16-Glucuronide beta-glucuronidase (DIGOXIN_GLC_GLCAASE)
   Digoxin 16-Glucuronide + H2O => Digoxin + D-glucuronate + H+  (cytosol)
   Genes: 198215.9.2475_56.peg

72. Deleobuvir Glucuronide beta-glucuronidase (DLB_GLC_GLCAASE)
   Deleobuvir Glucuronide + H2O => Deleobuvir + D-glucuronate + 2 H+  (cytosol)
   Genes: 198215.9.2475_56.peg

73. Donepezil Metabolite M11 beta-glucuronidase (DNPZ_M11_GLCAASE)
   Donepezil Metabolite M11 + H2O => 6-O-Desmethyldonepezil + D-glucuronate  (cytosol)
   Genes: 198215.9.2475_56.peg

74. Donepezil Metabolite M12 beta-glucuronidase (DNPZ_M12_GLCAASE)
   Donepezil Metabolite M12 + H2O => 5-O-Desmethyl Donepezil + D-glucuronate  (cytosol)
   Genes: 198215.9.2475_56.peg

75. Donepezil Metabolite M13 beta-glucuronidase (DNPZ_M13_GLCAASE)
   Donepezil Metabolite M13 + H2O => Donepezil Metabolite M9 + D-glucuronate  (cytosol)
   Genes: 198215.9.2475_56.peg

76. Donepezil Metabolite M14 beta-glucuronidase (DNPZ_M14_GLCAASE)
   Donepezil Metabolite M14 + H2O => Donepezil Metabolite M9 + D-glucuronate  (cytosol)
   Genes: 198215.9.2475_56.peg

77. Etravarine Dihydroxylated Glucuronide beta-glucuronidase (DOH_ETR_GLC_GLCAASE)
   Etravarine Dihydroxylated Glucuronide + H2O => Etravarine Dihydroxylated (M4, M5, M6) + D-glucuronate + H+  (cytosol)
   Genes: 198215.9.2475_56.peg

78. Dihydroxyvoriconazole Glucuronide beta-glucuronidase (DOH_VCZ_GLC_GLCAASE)
   Dihydroxyvoriconazole Glucuronide + H2O => Dihydroxyvoriconazole + D-glucuronate + H+  (cytosol)
   Genes: 198215.9.2475_56.peg

79. Dextrorphan O-Glucuronide beta-glucuronidase (DXO_GLC_GLCAASE)
   Dextrorphan O-Glucuronide + H2O => Dextrorphan + D-glucuronate + H+  (cytosol)
   Genes: 198215.9.2475_56.peg

80. Efavirenz Glucuronide beta-glucuronidase (EFV_GLC_GLCAASE)
   Efavirenz Glucuronide + H2O => Efavirenz + D-glucuronate + H+  (cytosol)
   Genes: 198215.9.2475_56.peg

81. Eltrombopag Glucuronide (M2) beta-glucuronidase (ELTR_GLC_GLCAASE)
   Eltrombopag Glucuronide (M2) + H2O => Eltrombopag + D-glucuronate + H+  (cytosol)
   Genes: 198215.9.2475_56.peg

82. Eltrombopag M4 (Glucuronide Conjugate) beta-glucuronidase (ELTR_M4_GLCAASE)
   Eltrombopag M4 (Glucuronide Conjugate) + H2O => D-glucuronate + H+ + Sb_Y (Intermediate Of M4)  (cytosol)
   Genes: 198215.9.2475_56.peg

83. Estradiol-17-glucuronide beta-glucuronidase (ESTRADIOLGLC_GLCAASE)
   17beta-estradiol 3-glucosiduronic acid + H2O => Estradiol c + D-glucuronate + H+  (cytosol)
   Genes: 198215.9.2475_56.peg

84. Estriol-16-glucuronide beta-glucuronidase (ESTRIOLGLC_GLCAASE)
   16-Glucuronide-estriol + H2O => Estriol c + D-glucuronate + H+  (cytosol)
   Genes: 198215.9.2475_56.peg

85. Estrone-3-glucuronide beta-glucuronidase (ESTRONEGLC_GLCAASE)
   estrone 3-glucosiduronic acid + H2O => Estrone cytosol + D-glucuronate + H+  (cytosol)
   Genes: 198215.9.2475_56.peg

86. Ezetimibe Glucuronide beta-glucuronidase (EZTMB_GLC_GLCAASE)
   Ezetimibe Glucuronide + H2O => Ezetimibe + D-glucuronate  (cytosol)
   Genes: 198215.9.2475_56.peg

87. fluvstatin-glucuronide beta-glucuronidase (FVSGLUC_GLCAASE)
   fluvstatin-glucuronide + H2O => fluvastatin + D-glucuronate  (cytosol)
   Genes: 198215.9.2475_56.peg

88. des-isopropyl-dihydro-fluvastatin-tetranor-glucuronide beta-glucuronidase (FVSTETGLU_GLCAASE)
   des-isopropyl-dihydro-fluvastatin-tetranor-glucuronide + H2O => des-isopropyl-dihydro-fluvastatin-tetranor + D-glucuronate  (cytosol)
   Genes: 198215.9.2475_56.peg

89. Galantamine Glucuronide beta-glucuronidase (GLTMN_GLC_GLCAASE)
   Galantamine Glucuronide + H2O => D-glucuronate + Galantamine  (cytosol)
   Genes: 198215.9.2475_56.peg

90. Gemfibrozil 1-O-Beta-Glucuronide beta-glucuronidase (GMFL_GLC_GLCAASE)
   Gemfibrozil 1-O-Beta-Glucuronide + H2O => D-glucuronate + Gemfibrozil + H+  (cytosol)
   Genes: 198215.9.2475_56.peg

91. M3 Glucuronide beta-glucuronidase (GMFL_MIII_GLC_GLCAASE)
   M3 Glucuronide + H2O => D-glucuronate + Gemfibrozil M3 (Benzoic Acid Metabolite) + H+  (cytosol)
   Genes: 198215.9.2475_56.peg

92. M2 Glucuronide beta-glucuronidase (GMFL_MII_GLC_GLCAASE)
   M2 Glucuronide + H2O => D-glucuronate + Gemfibrozil M2 (Benzyl Alcohol Metabolite) + H+  (cytosol)
   Genes: 198215.9.2475_56.peg

93. M1 Glucuronide beta-glucuronidase (GMFL_MI_GLC_GLCAASE)
   M1 Glucuronide + H2O => D-glucuronate + Gemfibrozil M1 (4-Ring Hydroxylated Metabolite) + H+  (cytosol)
   Genes: 198215.9.2475_56.peg

94. glucuronide-thiomethyl-acetaminophen conjugate beta-glucuronidase (GTACMP_GLCAASE)
   glucuronide-thiomethyl-acetaminophen conjugate + H2O => D-glucuronate + thiomethyl-conjugate-acetaminophen  (cytosol)
   Genes: 198215.9.2475_56.peg

95. H+/K+ Gastric/Non-Gastric P-ATPase And ABC ATPase, periplasmatic (HKtpp), EC 3.6.3.10, 3.6.3.12
   ATP [cytosol] + H2O [cytosol] + potassium [periplasm] => ADP [cytosol] + H+ [periplasm] + potassium [cytosol] + phosphate [cytosol]

96. Hesperetin 3 7-Diglucuronide beta-glucuronidase (HST_37_DIGLC_GLCAASE)
   H2O + Hesperetin 3,7-Diglucuronide => D-glucuronate + Hesperetin 7-O-Glucuronide (Aglycone Of Hesperidin)  (cytosol)
   Genes: 198215.9.2475_56.peg

97. Hesperetin 7-O-Glucuronide (Aglycone Of Hesperidin) beta-glucuronidase (HST_7_GLC_GLCAASE)
   H2O + Hesperetin 7-O-Glucuronide (Aglycone Of Hesperidin) => D-glucuronate + Hesperetin  (cytosol)
   Genes: 198215.9.2475_56.peg

98. Hesperetin 3 7-Diglucuronide beta-glucuronidase (HST_37_DIGLC_GLCAASE2)
   H2O + Hesperetin 3,7-Diglucuronide => D-glucuronate + Hesperetin 3-O-Glucuronide (Aglycone Of Hesperidin)  (cytosol)
   Genes: 198215.9.2475_56.peg

99. Hesperetin 3-O-Glucuronide (Aglycone Of Hesperidin) beta-glucuronidase (HST_3_GLC_GLCAASE)
   H2O + Hesperetin 3-O-Glucuronide (Aglycone Of Hesperidin) => D-glucuronate + Hesperetin  (cytosol)
   Genes: 198215.9.2475_56.peg

100. Hesperetin 3-O-Glucuronide 7-Sulfate beta-glucuronidase (HST_3GLC_7S_GLCAASE)
   H2O + Hesperetin 3-O-Glucuronide 7-Sulfate => D-glucuronate + H+ + Hesperetin 7-O-Sulfate  (cytosol)
   Genes: 198215.9.2475_56.peg

101. Hesperetin 7-O-Glucuronide 3-Sulfate beta-glucuronidase (HST_7GLC_3S_GLCAASE)
   H2O + Hesperetin 7-O-Glucuronide 3-Sulfate => D-glucuronate + H+ + Hesperetin 3-O-Sulfate  (cytosol)
   Genes: 198215.9.2475_56.peg

102. ibuprofen acyl glucuronide beta-glucuronidase (IBUPGLUC_GLCAASE)
   H2O + ibuprofen acyl glucuronide => D-glucuronate + H+ + ibuprofen-S  (cytosol)
   Genes: 198215.9.2475_56.peg

103. Indomethacin Glucuronide beta-glucuronidase (IMN_GLC_GLCAASE)
   H2O + Indomethacin Glucuronide => D-glucuronate + H+ + Indomethacin  (cytosol)
   Genes: 198215.9.2475_56.peg

104. Indanyl Glucuronide M1 beta-glucuronidase (INV_M1_GLCAASE)
   H2O + Indanyl Glucuronide M1 => D-glucuronate + H+ + Indinavir  (cytosol)
   Genes: 198215.9.2475_56.peg

105. Isosorbide 5-Mononitrate 2-Beta-D-Glucuronide beta-glucuronidase (ISOSORBIDE_5MN_GLC_GLCAASE)
   H2O + Isosorbide 5-Mononitrate 2-Beta-D-Glucuronide => D-glucuronate + Isosorbide 5-Mononitrate  (cytosol)
   Genes: 198215.9.2475_56.peg

106. Ketoprofen Glucuronide beta-glucuronidase (KPROFEN_GLC_GLCAASE)
   H2O + Ketoprofen Glucuronide => D-glucuronate + H+ + Ketoprofen (2-(3-Benzoylphenyl)Propionic Acid)  (cytosol)
   Genes: 198215.9.2475_56.peg

107. Losartan-N1-glucuronide beta-glucuronidase (LSTN1GLUC_GLCAASE)
   H2O + Losartan-N1-glucuronide => D-glucuronate + H+ + Losartan  (cytosol)
   Genes: 198215.9.2475_56.peg

108. Losartan-M4 (glucuronide derivative) beta-glucuronidase (LSTNM4_GLCAASE)
   H2O + Losartan-M4 (glucuronide derivative) => D-glucuronate + H+ + Losartan-E3174/ losartan-M6  (cytosol)
   Genes: 198215.9.2475_56.peg

109. Losartan-N2-glucuronide / Losartan-M7 beta-glucuronidase (LSTNM7_GLCAASE)
   H2O + Losartan-N2-glucuronide / Losartan-M7 => D-glucuronate + H+ + Losartan  (cytosol)
   Genes: 198215.9.2475_56.peg

110. Midazolam-glucuronide beta-glucuronidase (MDZGLC_GLCAASE)
   H2O + Midazolam-Glucuronide => D-glucuronate + H+ + Midazolam  (cytosol)
   Genes: 198215.9.2475_56.peg

111. Midazolam Glucuronide beta-glucuronidase (MDZ_GLC_GLCAASE)
   H2O + Midazolam Glucuronide => D-glucuronate + Midazolam  (cytosol)
   Genes: 198215.9.2475_56.peg

112. Misonidazole Glucuronide beta-glucuronidase (MISO_GLC_GLCAASE)
   H2O + Misonidazole Glucuronide => D-glucuronate + Misonidazole  (cytosol)
   Genes: 198215.9.2475_56.peg

113. Morphine 3-Glucuronide beta-glucuronidase (MRPHN_3GLC_GLCAASE)
   H2O + Morphine 3-Glucuronide => D-glucuronate + H+ + Morphine  (cytosol)
   Genes: 198215.9.2475_56.peg

114. Morphine 6-Glucuronide beta-glucuronidase (MRPHN_6GLC_GLCAASE)
   H2O + Morphine 6-Glucuronide => D-glucuronate + H+ + Morphine  (cytosol)
   Genes: 198215.9.2475_56.peg

115. Metronidazole Beta-D-Glucuronide beta-glucuronidase (MTZ_GLC_GLCAASE)
   H2O + Metronidazole Beta-D-Glucuronide => D-glucuronate + Metronidazole  (cytosol)
   Genes: 198215.9.2475_56.peg

116. Nisoldipine (M5) Glucuronide beta-glucuronidase (NSLDP_M5_GLC_GLCAASE)
   H2O + Nisoldipine (M5) Glucuronide => D-glucuronate + H+ + Nisoldipine (M5)  (cytosol)
   Genes: 198215.9.2475_56.peg

117. Norverapamil Glucuronide beta-glucuronidase (NVERP_GLC_GLCAASE)
   H2O + H+ + Norverapamil Glucuronide => D-glucuronate + Norverapamil  (cytosol)
   Genes: 198215.9.2475_56.peg

118. beta-glucuronidase reaction product export Norverapamil, periplasmatic (NVERPtepp)
   Norverapamil [cytosol] => Norverapamil [periplasm]

119. Nitrazepam Microbiota nitroreduction, periplasmatic (NZP_NRepp)
   3 H+ [periplasm] + 3 NADPH [cytosol] + Nitrazepam, Benzalin, Neozepam [periplasm] <=> 7-Amino Nitrozepam [periplasm] + 2 H2O [periplasm] + 3 NADP+ [cytosol]

120. N-Hydroxylated Phenacetin Glucuronide beta-glucuronidase (N_OH_PHTN_GLC_GLCAASE)
   N-Hydroxylated Phenacetin Glucuronide + H2O => N-Hydroxylated Phenacetin + D-glucuronate  (cytosol)
   Genes: 198215.9.2475_56.peg

121. O-Desmethylepigalantamine Glucuronide beta-glucuronidase (ODSM_EGLTMN_GLC_GLCAASE)
   H2O + O-Desmethylepigalantamine Glucuronide => D-glucuronate + O-Desmethylepigalantamine  (cytosol)
   Genes: 198215.9.2475_56.peg

122. O-Desmethylgalantamine Glucuronide beta-glucuronidase (ODSM_GLTMN_GLC_GLCAASE)
   H2O + O-Desmethylgalantamine Glucuronide => D-glucuronate + O-Desmethylgalantamine  (cytosol)
   Genes: 198215.9.2475_56.peg

123. Etravarine Monohydroxylated Glucuronide (M7) beta-glucuronidase (OH_ETR_GLC_GLCAASE)
   H2O + Etravarine Monohydroxylated Glucuronide (M7) => D-glucuronate + H+ + Etravarine Monohydroxylated (M1, M2, M3)  (cytosol)
   Genes: 198215.9.2475_56.peg

124. Phenobarbital O-Glucuronide beta-glucuronidase (OH_PBL_GLC_GLCAASE)
   H2O + Phenobarbital O-Glucuronide => D-glucuronate + P-Hydroxyphenobarbital  (cytosol)
   Genes: 198215.9.2475_56.peg

125. 3-(3-Hydroxyphenyl)Propionate Glucuronide beta-glucuronidase (PHPPA_GLC_GLCAASE)
   H2O + 3-(3-Hydroxyphenyl)Propionate Glucuronide => D-glucuronate + p-hydroxyphenylpropionic acid  (cytosol)
   Genes: 198215.9.2475_56.peg

126. Phenacetin Glucuronide beta-glucuronidase (PHTN_GLC_GLCAASE)
   H2O + Phenacetin Glucuronide => N-Hydroxylated Phenacetin + D-glucuronate  (cytosol)
   Genes: 198215.9.2475_56.peg

127. Probenecid Acyl Beta-D-Glucuronide beta-glucuronidase (PROB_GLC_GLCAASE)
   H2O + Probenecid Acyl Beta-D-Glucuronide => D-glucuronate + H+ + Probenecid  (cytosol)
   Genes: 198215.9.2475_56.peg

128. Prontosil Glucuronide beta-glucuronidase (PRONT_GLC_GLCAASE)
   H2O + Prontosil Glucuronide => D-glucuronate + Prontosil  (cytosol)
   Genes: 198215.9.2475_56.peg

129. Propranolol Glucuronide beta-glucuronidase (PROPL_GLC_GLCAASE)
   H2O + Propranolol Glucuronide => D-glucuronate + Propranolol  (cytosol)
   Genes: 198215.9.2475_56.peg

130. Paroxetine Mii Glucuronide beta-glucuronidase (PRX_MII_GLC_GLCAASE)
   H2O + Paroxetine Mii Glucuronide => D-glucuronate + H+ + Paroxetine Mii  (cytosol)
   Genes: 198215.9.2475_56.peg

131. Paroxetine Mi Glucuronide beta-glucuronidase (PRX_MI_GLC_GLCAASE)
   H2O + Paroxetine Mi Glucuronide => D-glucuronate + H+ + Paroxetine Mi  (cytosol)
   Genes: 198215.9.2475_56.peg

132. pitavastatin-glucuronide beta-glucuronidase (PTVSTGLUC_GLCAASE)
   2 H2O + pitavastatin-glucuronide => 2 D-glucuronate + 2 H+ + pitavastatin  (cytosol)
   Genes: 198215.9.2475_56.peg

133. pravastatin glucuronide beta-glucuronidase (PVSGLUC_GLCAASE)
   H2O + pravastatin glucuronide => D-glucuronate + pravastatin  (cytosol)
   Genes: 198215.9.2475_56.peg

134. Lactam N-Glucuronide Of R406 beta-glucuronidase (R406_GLC_GLCAASE)
   H2O + Lactam N-Glucuronide Of R406 => D-glucuronate + H+ + R406  (cytosol)
   Genes: 198215.9.2475_56.peg

135. Glucuronide R529 beta-glucuronidase (R529_GLC_GLCAASE)
   H2O + Glucuronide R529 => D-glucuronate + H+ + R529  (cytosol)
   Genes: 198215.9.2475_56.peg

136. Regorafenib-glucuronide beta-glucuronidase (REGFNB_GLC_GLCAASE)
   H2O + regorafenib-N-ß-glucuronide => D-glucuronate + H+ + Regorafenib  (cytosol)
   Genes: 198215.9.2475_56.peg

137. Repaglinide Acyl-Beta-D-Glucuronide beta-glucuronidase (REP_GLC_GLCAASE)
   H2O + Repaglinide Acyl-Beta-D-Glucuronide => D-glucuronate + H+ + Repaglinide  (cytosol)
   Genes: 198215.9.2475_56.peg

138. SKF 104557 Carbamyl Glucuronide beta-glucuronidase (RPN_104557_CB_GLC_GLCAASE)
   H2O + SKF 104557 Carbamyl Glucuronide => CO2 + D-glucuronate + H+ + SKF 104557 (N-Despropyl Ropinirole)  (cytosol)
   Genes: 198215.9.2475_56.peg

139. SKF 96990 Glucuronide beta-glucuronidase (RPN_96990_GLC_GLCAASE)
   H2O + SKF 96990 Glucuronide => D-glucuronate + SKF 96990  (cytosol)
   Genes: 198215.9.2475_56.peg

140. SKF 89124 Glucuronide beta-glucuronidase (RPN_OH_GLC_GLCAASE)
   H2O + SKF 89124 Glucuronide => D-glucuronate + Hydroxy Ropinirole  (cytosol)
   Genes: 198215.9.2475_56.peg

141. rosuvastatin-glucuronide beta-glucuronidase (RSVGLUC_GLCAASE)
   2 H2O + rosuvastatin-glucuronide => 2 D-glucuronate + 2 H+ + rosuvastatin  (cytosol)
   Genes: 198215.9.2475_56.peg

142. R-6-Hydroxywarfarin Glucuronate beta-glucuronidase (R_6OH_WARF_GLC_GLCAASE)
   R-6-Hydroxywarfarin Glucuronate + H2O => R-6-Hydroxywarfarin + D-glucuronate + 2 H+  (cytosol)
   Genes: 198215.9.2475_56.peg

143. R-7-Hydroxy Warfarin Glucuronate beta-glucuronidase (R_7OH_WARF_GLC_GLCAASE)
   R-7-Hydroxy Warfarin Glucuronate + H2O => R-7-Hydroxywarfarin + D-glucuronate + 2 H+  (cytosol)
   Genes: 198215.9.2475_56.peg

144. R-8-Hydroxywarfarin Glucuronate beta-glucuronidase (R_8OH_WARF_GLC_GLCAASE)
   R-8-Hydroxywarfarin Glucuronate + H2O => R-8-Hydroxywarfarin + D-glucuronate + 2 H+  (cytosol)
   Genes: 198215.9.2475_56.peg

145. SCH 488128 beta-glucuronidase (SCH_488128_GLCAASE)
   H2O + SCH 488128 => Ezetimibe + D-glucuronate  (cytosol)
   Genes: 198215.9.2475_56.peg

146. SCH 57871 Glucuronide beta-glucuronidase (SCH_57871_GLC_GLCAASE)
   H2O + SCH 57871 Glucuronide => D-glucuronate + SCH 57871  (cytosol)
   Genes: 198215.9.2475_56.peg

147. Selenate reductase (2-demethylmenaquinone), periplasmatic (SELRdmqpp)
   2-Demethylmenaquinol 8 [cytosol] + selenate [periplasm] => 2-Demethylmenaquinone 8 [cytosol] + H2O [periplasm] + selenite [periplasm]

148. Selenate reductase (Menaquinol), periplasmatic (SELRmqpp)
   Menaquinol 8 [cytosol] + selenate [periplasm] => H2O [periplasm] + Menaquinone 8 [cytosol] + selenite [periplasm]

149. Nw 1689 Acyl Glucuronide beta-glucuronidase (SFND_1689_GLC_GLCAASE)
   H2O + Nw 1689 Acyl Glucuronide => D-glucuronate + H+ + Nw 1689 (N-Dealkylated Safinamide)  (cytosol)
   Genes: 198215.9.2475_56.peg

150. Sulfathiazole Glucuronide beta-glucuronidase (SFTZ_GLC_GLCAASE)
   H2O + Sulfathiazole Glucuronide => D-glucuronate + Sulfathiazole  (cytosol)
   Genes: 198215.9.2475_56.peg

151. simvastatin-acyl-glucuronide beta-glucuronidase (SIMVGLUC_GLCAASE)
   H2O + simvastatin-acyl-glucuronide => D-glucuronate + H+ + simvastatin dihydroxy acid form  (cytosol)
   Genes: 198215.9.2475_56.peg

152. 2-Sulfamoylacetylphenol Glucuronide beta-glucuronidase (SMAP_GLC_GLCAASE)
   H2O + 2-Sulfamoylacetylphenol Glucuronide => D-glucuronate + H+ + 2-Sulfamoylacetylphenol  (cytosol)
   Genes: 198215.9.2475_56.peg

153. SN38 glucuronide beta-glucuronidase (SN38G_GLCAASE)
   H2O + SN38 glucuronide => D-glucuronate + H+ + SN-38  (cytosol)
   Genes: 198215.9.2475_56.peg

154. Sulfinpyrazone Glucuronide beta-glucuronidase (SPZ_GLC_GLCAASE)
   H2O + Sulfinpyrazone Glucuronide => D-glucuronate + Sulfinpyrazone  (cytosol)
   Genes: 198215.9.2475_56.peg

155. Sulfinpyrazone Sulfone Glucuronide beta-glucuronidase (SPZ_SFN_GLC_GLCAASE)
   H2O + Sulfinpyrazone Sulfone Glucuronide => D-glucuronate + Sulfinpyrazone Sulfone  (cytosol)
   Genes: 198215.9.2475_56.peg

156. Sitagliptin M3 (Ether Glucuronide Conjugate Of A Hydroxylated Derivative) beta-glucuronidase (STG_M3_GLCAASE)
   H2O + Sitagliptin M3 (Ether Glucuronide Conjugate Of A Hydroxylated Derivative) => D-glucuronate + Sitagliptin  (cytosol)
   Genes: 198215.9.2475_56.peg

157. Sitagliptin M4 (N-Carbomyl Glucuronide Conjugate) beta-glucuronidase (STG_M4_GLCAASE)
   H2O + H+ + Sitagliptin M4 (N-Carbomyl Glucuronide Conjugate) => CO2 + D-glucuronate + Sitagliptin  (cytosol)
   Genes: 198215.9.2475_56.peg

158. S-4-Hydroxywarfarin Glucuronate beta-glucuronidase (S_4OH_WARF_GLC_GLCAASE)
   S-4-Hydroxywarfarin Glucuronate + H2O => S-4-Hydroxywarfarin + D-glucuronate + 2 H+  (cytosol)
   Genes: 198215.9.2475_56.peg

159. S-6-Hydroxywarfarin Glucuronate beta-glucuronidase (S_6OH_WARF_GLC_GLCAASE)
   S-6-Hydroxywarfarin Glucuronate + H2O => S-6-Hydroxywarfarin + D-glucuronate + 2 H+  (cytosol)
   Genes: 198215.9.2475_56.peg

160. N-(2-Methyl-3-Chlorophenyl)-Anthranilic Acid beta-glucuronidase (TAT_GLCAASE)
   H2O + N-(2-Methyl-3-Chlorophenyl)-Anthranilic Acid => D-glucuronate + H+ + Tolfenamic Acid  (cytosol)
   Genes: 198215.9.2475_56.peg

161. Troglitazone Glucuronide beta-glucuronidase (TGZ_GLC_GLCAASE)
   H2O + Troglitazone Glucuronide => D-glucuronate + Troglitazone  (cytosol)
   Genes: 198215.9.2475_56.peg

162. NAD(P) transhydrogenase, periplasmatic (THD2pp), EC 1.6.1.1
   2 H+ [periplasm] + NADH [cytosol] + NADP+ [cytosol] => 2 H+ [cytosol] + NAD+ [cytosol] + NADPH [cytosol]

163. N-(2-Hydroxymethyl-3-Chlorophenyl)-Anthranilic Acid beta-glucuronidase (TLF_A_M1_GLCAASE)
   H2O + N-(2-Hydroxymethyl-3-Chlorophenyl)-Anthranilic Acid => D-glucuronate + H+ + Tolfenamic Acid 2  (cytosol)
   Genes: 198215.9.2475_56.peg

164. N-(2-Hydroxymethyl-3-Chloro-4-Hydroxyphenyl)-Anthranilic Acid beta-glucuronidase (TLF_A_M2_GLCAASE)
   H2O + N-(2-Hydroxymethyl-3-Chloro-4-Hydroxyphenyl)-Anthranilic Acid => D-glucuronate + H+ + Tolfenamic Acid 2A  (cytosol)
   Genes: 198215.9.2475_56.peg

165. N-(2-Formyl-3-Chlorophenyl) Anthranilic Acid beta-glucuronidase (TLF_A_M3_GLCAASE)
   H2O + N-(2-Formyl-3-Chlorophenyl) Anthranilic Acid => D-glucuronate + H+ + Tolfenamic Acid 3  (cytosol)
   Genes: 198215.9.2475_56.peg

166. Tolfenamic Acid M4A beta-glucuronidase (TLF_A_M4A_GLCAASE)
   H2O + Tolfenamic Acid M4A => D-glucuronate + H+ + Tolfenamic Acid 1A  (cytosol)
   Genes: 198215.9.2475_56.peg

167. N-(2-Methyl-3- Chloro-4-Hydroxyphenyl)-Anthranilic Acid beta-glucuronidase (TLF_A_M4_GLCAASE)
   H2O + N-(2-Methyl-3- Chloro-4-Hydroxyphenyl)-Anthranilic Acid => D-glucuronate + H+ + Tolfenamic Acid 1A  (cytosol)
   Genes: 198215.9.2475_56.peg

168. Tolfenamic Acid M5A beta-glucuronidase (TLF_A_M5A_GLCAASE)
   H2O + Tolfenamic Acid M5A => D-glucuronate + Tolfenamic Acid 1B  (cytosol)
   Genes: 198215.9.2475_56.peg

169. Tolfenamic Acid M5B beta-glucuronidase (TLF_A_M5B_GLCAASE)
   H2O + Tolfenamic Acid M5B => D-glucuronate + N-(2-Methyl-3-Chloro-5-Hydroxyphenyl)-Anthranilic Acid  (cytosol)
   Genes: 198215.9.2475_56.peg

170. N-(2-Methyl-3-Chloro-5-Hydroxyphenyl)-Anthranilic Acid beta-glucuronidase (TLF_A_M5_GLCAASE)
   H2O + N-(2-Methyl-3-Chloro-5-Hydroxyphenyl)-Anthranilic Acid => D-glucuronate + H+ + Tolfenamic Acid 1B  (cytosol)
   Genes: 198215.9.2475_56.peg

171. N-(2-Carboxy-3-Chlorophenyl)-Anthranilic Acid beta-glucuronidase (TLF_A_M6_GLCAASE)
   H2O + N-(2-Carboxy-3-Chlorophenyl)-Anthranilic Acid => D-glucuronate + H+ + Tolfenamic Acid 4  (cytosol)
   Genes: 198215.9.2475_56.peg

172. N-(2-Methyl-3-Chloro-4-Metoxyphenyl)-Anthranilic Acid beta-glucuronidase (TLF_A_M9_GLCAASE)
   H2O + N-(2-Methyl-3-Chloro-4-Metoxyphenyl)-Anthranilic Acid => D-glucuronate + H+ + Tolfenamic Acid 1X  (cytosol)
   Genes: 198215.9.2475_56.peg

173. Telmisartan Glucuronide beta-glucuronidase (TLMS_GLC_GLCAASE)
   H2O + Telmisartan Glucuronide => D-glucuronate + H+ + Telmisartan  (cytosol)
   Genes: 198215.9.2475_56.peg

174. Tolcapone N-Acetyl Amino Glucuronide beta-glucuronidase (TOLCP_AC_GLC_GLCAASE)
   H2O + Tolcapone N-Acetyl Amino Glucuronide => D-glucuronate + Tolcapone N-Acetyl Amino Metabolite  (cytosol)
   Genes: 198215.9.2475_56.peg

175. Tolcapone Amine Glucuronide beta-glucuronidase (TOLCP_AM_GLC_GLCAASE)
   H2O + Tolcapone Amine Glucuronide => D-glucuronate + Tolcapone Amine Derivative  (cytosol)
   Genes: 198215.9.2475_56.peg

176. Tolcapone 3-Beta-D-Glucuronide beta-glucuronidase (TOLCP_GLC_GLCAASE)
   H2O + Tolcapone 3-Beta-D-Glucuronide => D-glucuronate + Tolcapone  (cytosol)
   Genes: 198215.9.2475_56.peg

177. Tempol 1-O-Glucuronide And 4-O-Glucoside beta-glucuronidase (TPNO_1GLC_4G_GLCAASE)
   H2O + Tempol 1-O-Glucuronide And 4-O-Glucoside => D-glucuronate + H+ + Tempol 4-O-Glucoside  (cytosol)
   Genes: 198215.9.2475_56.peg

178. Tempol 4-O-Glucuronide beta-glucuronidase (TPNO_4GLC_GLCAASE)
   H2O + Tempol 4-O-Glucuronide => D-glucuronate + H+ + Tempol Hydroxylamine  (cytosol)
   Genes: 198215.9.2475_56.peg

179. thiomethyl-sulphoxide-acetaminophen-glucuronide beta-glucuronidase (TSACMGLUC_GLCAASE)
   H2O + thiomethyl-sulphoxide-acetaminophen-glucuronide => D-glucuronate + thiomethyl-sulphoxide-conjugate-acetaminophen  (cytosol)
   Genes: 198215.9.2475_56.peg

180. Eltrombopag M3 (Glucuronide Conjugate) beta-glucuronidase (ELTR_M3_GLCAASE)
   2 S-Adenosyl-L-homocysteine + Eltrombopag M3 (Glucuronide Conjugate) + 4 H+ + 2 NADH => 2 S-Adenosyl-L-methionine + D-glucuronate + 2 NAD+ + Sb-611855 (Intermediate Of M3)  (cytosol)
   Genes: 198215.9.2475_56.peg

181. glucuronide-conjugate of 3-methoxy-acetaminophen beta-glucuronidase (GLC3MEACP_GLCAASE)
   S-Adenosyl-L-methionine + glucuronide-conjugate of 3-methoxy-acetaminophen + H2O => 3-methoxy-acetaminophen + S-Adenosyl-L-homocysteine + D-glucuronate + H+  (cytosol)
   Genes: 198215.9.2475_56.peg